AGORA2 Streptococcus agalactiae CCUG 44077: Starch and sucrose metabolism
Organism: Streptococcus agalactiae CCUG 44077
19 reactions and 12 genes.

1. beta-fructofuranosidase (FFSD), EC 3.2.1.26
   Water + Sucrose 6-phosphate → D-Fructose + D-Glucose 6-phosphate  (cytosol)

2. glycogen synthase (ADPGlc) (GLCS1), EC 2.4.1.21
   ADP alpha-D-glucoside(2-) → ADP + Glycogen + proton  (cytosol)
   Genes: SAG0070_RS112330

3. glycogen phosphorylase (GLCP)
   Glycogen + hydrogenphosphate → D-Glucose 1-phosphate  (cytosol)
   Genes: glgP or SAG0070_RS113235

4. 3 phospho D glyceroyl phosphate alpha D glucose 1 phosphate 6 phosphotransferase (G16BPSi)
   3-Phospho-D-glyceroyl phosphate + D-Glucose 1-phosphate → 3-Phospho-D-glycerate + Alpha-D-Glucose 1,6-bisphosphate  (cytosol)
   Genes: SAG0070_RS112605

5. D Glucose 1 phosphate D glucose 1 phosphate 6 phosphotransferase irreversible (G1PPTi)
   2 D-Glucose 1-phosphate + proton → Alpha-D-Glucose 1,6-bisphosphate + D-glucose  (cytosol)
   Genes: WP_001062634.1

6. Sucrose:sucrose 1F-beta-D-fructosyltransferase (S1FBFRCTSLT)
   2 Sucrose ⇌ 1F-beta-D-Fructosylsucrose + D-glucose  (cytosol)
   Genes: SAG0070_RS118620 or QOR44_RS01680

7. Maltodextrin phosphorylase (maltopentaose) (MLTP1), EC 2.4.1.1
   maltopentaose + hydrogenphosphate ⇌ D-Glucose 1-phosphate + Maltotetraose  (cytosol)
   Genes: glgP or SAG0070_RS113235

8. Maltodextrin phosphorylase (maltohexaose) (MLTP2), EC 2.4.1.1
   Maltohexaose + hydrogenphosphate ⇌ D-Glucose 1-phosphate + maltopentaose  (cytosol)
   Genes: SAG0070_RS113235 or glgP

9. Maltodextrin phosphorylase (maltoheptaose) (MLTP3), EC 2.4.1.1
   maltoheptaose + hydrogenphosphate ⇌ D-Glucose 1-phosphate + Maltohexaose  (cytosol)
   Genes: glgP or SAG0070_RS113235

10. Amylomaltase (maltohexaose) (AMALT4), EC 2.4.1.25
   Maltose + Maltohexaose → D-glucose + maltoheptaose  (cytosol)
   Genes: SAG0070_RS113230

11. Amylomaltase (maltopentaose) (AMALT3), EC 2.4.1.25
   Maltose + maltopentaose → D-glucose + Maltohexaose  (cytosol)
   Genes: SAG0070_RS113230

12. Amylomaltase (maltotetraose) (AMALT2), EC 2.4.1.25
   Maltose + Maltotetraose → D-glucose + maltopentaose  (cytosol)
   Genes: SAG0070_RS113230

13. maltose-6-phosphate hydrolase (MALT6PH), EC 3.2.1.122
   Water + Maltose 6-phosphate → D-Glucose 6-phosphate + D-glucose  (cytosol)

14. Maltodextrin Glucosidase (Maltotriose) (MLTG1), EC 3.2.1.20
   Water + maltotriose → D-glucose + Maltose  (cytosol)

15. Amylomaltase (maltotriose) (AMALT1), EC 2.4.1.25
   Maltose + maltotriose → D-glucose + Maltotetraose  (cytosol)
   Genes: SAG0070_RS113230

16. maltose O-acetyltransferase (MALTATr), EC 2.3.1.79
   Acetyl-CoA + Maltose ⇌ Acetyl-maltose + Coenzyme A  (cytosol)
   Genes: SAG0070_RS114280

17. pullulane hydrolysis by alpha-1,6 pullulanase and alpha-amylase (PULLe), EC 3.2.1.41
   399 Water + pullulan (n=1200 repeat units, alpha-1,4 and alph-1,6 bounds) → 400 maltotriose  (extracellular space)

18. trehalose-6-phosphate hydrolase (TRE6PH), EC 3.2.1.93
   Water + alpha,alpha-Trehalose 6-phosphate → D-Glucose 6-phosphate + D-glucose  (cytosol)
   Genes: SAG0070_RS115985

19. Alpha, Alpha-Trehalase (TREH), EC 3.2.1.28
   Water + Trehalose → 2 D-glucose  (cytosol)
   Genes: SAG0070_RS111570 or WP_000966723.1

Genes: SAG0070_RS113230, SAG0070_RS112605, WP_001062634.1, glgP, SAG0070_RS113235, SAG0070_RS112330, SAG0070_RS114280, SAG0070_RS118620, QOR44_RS01680, SAG0070_RS115985, SAG0070_RS111570, WP_000966723.1